Pathway: 2-Oxocarboxylic acid metabolism - Chlorobaculum parvum
KEGG pathway cpc01210
Organism: Chlorobaculum parvum (Prokaryotes > Bacteria > Chlorobiota > Chlorobaculum)
The steps and any description are KEGG's general ones. This genome's genes are matched to them by orthology.
Class: Pathway map

2-Oxocarboxylic acids, also called 2-oxo acids and alpha-keto acids, are the most elementary set of metabolites that includes pyruvate (2-oxopropanoate), 2-oxobutanoate, oxaloacetate (2-oxosuccinate) and 2-oxoglutarate. This diagram illustrates the architecture of chain extension and modification reaction modules for 2-oxocarboxylic acids. The chain extension module RM001 is a tricarboxylic pathway where acetyl-CoA derived carbon is used to extend the chain length by one. The chain modification modules RM002 (including RM032) and RM033, together with a reductive amination step (RC00006 or RC00036), generate basic and branched-chain amino acids, respectively. The modification module RM030 is used in the biosynthesis of glucosinolates, a class of plant secondary metabolites, for conversion to oxime followed by addition of thio-glucose moiety. Furthermore, the chain extension from 2-oxoadipate to 2-oxosuberate is followed by coenzyme B biosynthesis in methonogenic archaea.

## Valine/isoleucine biosynthesis, pyruvate => valine / 2-oxobutanoate => isoleucine (module M00019, complete in this genome)
(1) Pyruvate => (S)-2-Acetolactate. (S)-2-Acetolactate + CO2 <=> 2 Pyruvate (R00226, EC 2.2.1.6). Catalysed by acetolactate synthase I/II/III large subunit: Cpar_0634, Cpar_1453; acetolactate synthase I/III small subunit: Cpar_0633.
(2) (S)-2-Acetolactate <=> 3-Hydroxy-3-methyl-2-oxobutanoic acid (R05071, EC 1.1.1.86). Catalysed by ketol-acid reductoisomerase: Cpar_0632.
(3) 3-Hydroxy-3-methyl-2-oxobutanoic acid => (R)-2,3-Dihydroxy-3-methylbutanoate. (R)-2,3-Dihydroxy-3-methylbutanoate + NADP+ <=> 3-Hydroxy-3-methyl-2-oxobutanoic acid + NADPH + H+ (R04440, EC 1.1.1.86). Catalysed by ketol-acid reductoisomerase: Cpar_0632.
  Alternative to steps 2-3: (S)-2-Acetolactate => (R)-2,3-Dihydroxy-3-methylbutanoate. (R)-2,3-Dihydroxy-3-methylbutanoate + NADP+ <=> (S)-2-Acetolactate + NADPH + H+ (R04439, EC 1.1.1.86). Catalysed by ketol-acid reductoisomerase: Cpar_0632.
(4) (R)-2,3-Dihydroxy-3-methylbutanoate => 3-Methyl-2-oxobutanoic acid. (R)-2,3-Dihydroxy-3-methylbutanoate <=> 3-Methyl-2-oxobutanoic acid + H2O (R04441, EC 4.2.1.9). Catalysed by dihydroxy-acid dehydratase: Cpar_0635.
(5) 3-Methyl-2-oxobutanoic acid <=> L-Valine. L-Valine + 2-Oxoglutarate <=> 3-Methyl-2-oxobutanoic acid + L-Glutamate (R01214, EC 2.6.1.42). Catalysed by branched-chain amino acid aminotransferase: Cpar_1531.
(6) New starting compound: 2-Oxobutanoate => (S)-2-Aceto-2-hydroxybutanoate. Pyruvate + 2-Oxobutanoate <=> (S)-2-Aceto-2-hydroxybutanoate + CO2 (R08648, EC 2.2.1.6). Catalysed by acetolactate synthase I/II/III large subunit: Cpar_0634, Cpar_1453; acetolactate synthase I/III small subunit: Cpar_0633.
(7) (S)-2-Aceto-2-hydroxybutanoate <=> (R)-3-Hydroxy-3-methyl-2-oxopentanoate (R05069, EC 1.1.1.86). Catalysed by ketol-acid reductoisomerase: Cpar_0632.
(8) (R)-3-Hydroxy-3-methyl-2-oxopentanoate => (R)-2,3-Dihydroxy-3-methylpentanoate. (R)-2,3-Dihydroxy-3-methylpentanoate + NADP+ <=> (R)-3-Hydroxy-3-methyl-2-oxopentanoate + NADPH + H+ (R05068, EC 1.1.1.86). Catalysed by ketol-acid reductoisomerase: Cpar_0632.
(9) (R)-2,3-Dihydroxy-3-methylpentanoate => (S)-3-Methyl-2-oxopentanoic acid. (R)-2,3-Dihydroxy-3-methylpentanoate <=> (S)-3-Methyl-2-oxopentanoic acid + H2O (R05070, EC 4.2.1.9). Catalysed by dihydroxy-acid dehydratase: Cpar_0635.
(10) (S)-3-Methyl-2-oxopentanoic acid <=> L-Isoleucine. L-Isoleucine + 2-Oxoglutarate <=> (S)-3-Methyl-2-oxopentanoic acid + L-Glutamate (R02199, EC 2.6.1.42). Catalysed by branched-chain amino acid aminotransferase: Cpar_1531.

## Citrate cycle, first carbon oxidation, oxaloacetate => 2-oxoglutarate (module M00010, complete in this genome)
(1) Oxaloacetate + Acetyl-CoA => Citrate. Citrate + CoA <=> Acetyl-CoA + H2O + Oxaloacetate (R00351, EC 2.3.3.1). Catalysed by citrate synthase: Cpar_0368.
(2) Citrate => Isocitrate. Citrate <=> cis-Aconitate + H2O (R01325, EC 4.2.1.3). Catalysed by aconitate hydratase 2 / 2-methylisocitrate dehydratase: Cpar_1438. Then: Isocitrate <=> cis-Aconitate + H2O (R01900, EC 4.2.1.3). Catalysed by aconitate hydratase 2 / 2-methylisocitrate dehydratase: Cpar_1438. Alternatively: Citrate <=> Isocitrate (R01324, EC 4.2.1.3). Catalysed by aconitate hydratase 2 / 2-methylisocitrate dehydratase: Cpar_1438.
(3) Isocitrate => 2-Oxoglutarate. Isocitrate + NADP+ <=> Oxalosuccinate + NADPH + H+ (R01899, EC 1.1.1.42). Catalysed by isocitrate dehydrogenase: Cpar_1686. Then: Oxalosuccinate <=> 2-Oxoglutarate + CO2 (R00268, EC 1.1.1.42). Catalysed by isocitrate dehydrogenase: Cpar_1686. Alternatively: Isocitrate + NADP+ <=> 2-Oxoglutarate + CO2 + NADPH + H+ (R00267, EC 1.1.1.42). Catalysed by isocitrate dehydrogenase: Cpar_1686.

## Ornithine biosynthesis, glutamate => ornithine (module M00028, complete in this genome)
(1) L-Glutamate => N-Acetyl-L-glutamate. Acetyl-CoA + L-Glutamate <=> CoA + N-Acetyl-L-glutamate (R00259, EC 2.3.1.1). Catalysed by amino-acid N-acetyltransferase: Cpar_0156; glutamate N-acetyltransferase / amino-acid N-acetyltransferase: Cpar_0990.
(2) N-Acetyl-L-glutamate => N-Acetyl-L-glutamate 5-phosphate. ATP + N-Acetyl-L-glutamate <=> ADP + N-Acetyl-L-glutamate 5-phosphate (R02649, EC 2.7.2.8). Catalysed by acetylglutamate kinase: Cpar_0989.
(3) N-Acetyl-L-glutamate 5-phosphate => N-Acetyl-L-glutamate 5-semialdehyde. N-Acetyl-L-glutamate 5-semialdehyde + Orthophosphate + NADP+ <=> N-Acetyl-L-glutamate 5-phosphate + NADPH + H+ (R03443, EC 1.2.1.38). Catalysed by N-acetyl-gamma-glutamyl-phosphate reductase: Cpar_0991.
(4) N-Acetyl-L-glutamate 5-semialdehyde => N-Acetylornithine. N-Acetylornithine + 2-Oxoglutarate <=> N-Acetyl-L-glutamate 5-semialdehyde + L-Glutamate (R02283, EC 2.6.1.11). Catalysed by acetylornithine/N-succinyldiaminopimelate aminotransferase: Cpar_1510.
(5) N-Acetylornithine => L-Ornithine. N-Acetylornithine + L-Glutamate <=> L-Ornithine + N-Acetyl-L-glutamate (R02282, EC 2.3.1.35). Catalysed by glutamate N-acetyltransferase / amino-acid N-acetyltransferase: Cpar_0990.

## Leucine biosynthesis, 2-oxoisovalerate => 2-oxoisocaproate (module M00432, complete in this genome)
(1) 3-Methyl-2-oxobutanoic acid + Acetyl-CoA => alpha-Isopropylmalate. alpha-Isopropylmalate + CoA <=> Acetyl-CoA + 3-Methyl-2-oxobutanoic acid + H2O (R01213, EC 2.3.3.13). Catalysed by 2-isopropylmalate synthase: Cpar_0137, Cpar_0628.
(2) alpha-Isopropylmalate => (2R,3S)-3-Isopropylmalate. alpha-Isopropylmalate <=> 2-Isopropylmaleate + H2O (R03968, EC 4.2.1.33). Catalysed by 3-isopropylmalate/(R)-2-methylmalate dehydratase large subunit: Cpar_0630; 3-isopropylmalate/(R)-2-methylmalate dehydratase small subunit: Cpar_0629. Then: (2R,3S)-3-Isopropylmalate <=> 2-Isopropylmaleate + H2O (R04001, EC 4.2.1.33). Catalysed by 3-isopropylmalate/(R)-2-methylmalate dehydratase large subunit: Cpar_0630; 3-isopropylmalate/(R)-2-methylmalate dehydratase small subunit: Cpar_0629.
(3) (2R,3S)-3-Isopropylmalate => 4-Methyl-2-oxopentanoate. (2R,3S)-3-Isopropylmalate + NAD+ <=> (2S)-2-Isopropyl-3-oxosuccinate + NADH + H+ (R04426, EC 1.1.1.85). Catalysed by 3-isopropylmalate dehydrogenase: Cpar_0631. Then: 4-Methyl-2-oxopentanoate + CO2 <=> (2S)-2-Isopropyl-3-oxosuccinate (R01652). Non-enzymatic.

## Pyruvate oxidation, pyruvate => acetyl-CoA (module M00307, complete in this genome)
(1) Pyruvate + Thiamin diphosphate => 2-(alpha-Hydroxyethyl)thiamine diphosphate. Pyruvate + Thiamin diphosphate <=> 2-(alpha-Hydroxyethyl)thiamine diphosphate + CO2 (R00014, EC 2.2.1.6). Catalysed by acetolactate synthase I/II/III large subunit: Cpar_0634, Cpar_1453; acetolactate synthase I/III small subunit: Cpar_0633.
(2) 2-(alpha-Hydroxyethyl)thiamine diphosphate + Enzyme N6-(lipoyl)lysine => [Dihydrolipoyllysine-residue acetyltransferase] S-acetyldihydrolipoyllysine + Thiamin diphosphate. Reaction R03270. No gene is listed for this step.
(3) [Dihydrolipoyllysine-residue acetyltransferase] S-acetyldihydrolipoyllysine => Acetyl-CoA + Enzyme N6-(dihydrolipoyl)lysine. Reaction R02569. No gene is listed for this step.
  Alternative to steps 1-3: Pyruvate => Acetyl-CoA. Pyruvate + CoA + NAD+ <=> Acetyl-CoA + CO2 + NADH + H+ (R00209, EC 1.2.1.104). Catalysed by dihydrolipoyl dehydrogenase: Cpar_0724. Alternatively: 2 Reduced ferredoxin + Acetyl-CoA + CO2 + 2 H+ <=> 2 Oxidized ferredoxin + Pyruvate + CoA (R01196, EC 1.2.7.1, 1.2.7.11). Catalysed by 2-oxoglutarate/2-oxoacid ferredoxin oxidoreductase subunit alpha: Cpar_1875; 2-oxoglutarate/2-oxoacid ferredoxin oxidoreductase subunit beta: Cpar_1876; pyruvate-ferredoxin/flavodoxin oxidoreductase: Cpar_0560. Alternatively: Pyruvate + CoA + Oxidized flavodoxin <=> Acetyl-CoA + CO2 + Reduced flavodoxin (R10866, EC 1.2.8.1). Catalysed by pyruvate-ferredoxin/flavodoxin oxidoreductase: Cpar_0560.
(4) Enzyme N6-(dihydrolipoyl)lysine => Enzyme N6-(lipoyl)lysine. Enzyme N6-(dihydrolipoyl)lysine + NAD+ <=> Enzyme N6-(lipoyl)lysine + NADH + H+ (R07618, EC 1.8.1.4). Catalysed by dihydrolipoyl dehydrogenase: Cpar_0724.

## Isoleucine biosynthesis, pyruvate => 2-oxobutanoate (module M00535, partly present)
(1) Pyruvate => (R)-2-Methylmalate. Reaction R07399. No gene is listed for this step.
(2) (R)-2-Methylmalate => 2-Methylmaleate. (R)-2-Methylmalate <=> 2-Methylmaleate + H2O (R03896, EC 4.2.1.35). Catalysed by 3-isopropylmalate/(R)-2-methylmalate dehydratase large subunit: Cpar_0630; 3-isopropylmalate/(R)-2-methylmalate dehydratase small subunit: Cpar_0629.
(3) 2-Methylmaleate => D-erythro-3-Methylmalate. 2-Methylmaleate + H2O <=> D-erythro-3-Methylmalate (R03898, EC 4.2.1.35). Catalysed by 3-isopropylmalate/(R)-2-methylmalate dehydratase large subunit: Cpar_0630; 3-isopropylmalate/(R)-2-methylmalate dehydratase small subunit: Cpar_0629.
(4) D-erythro-3-Methylmalate => 2-Oxobutanoate. 2-Oxobutanoate + CO2 + NADH + H+ <=> D-erythro-3-Methylmalate + NAD+ (R00994, EC 1.1.1.85). Catalysed by 3-isopropylmalate dehydrogenase: Cpar_0631.

## Further reactions
  L-Aspartate => 4-Phospho-L-aspartate. ATP + L-Aspartate <=> ADP + 4-Phospho-L-aspartate (R00480, EC 2.7.2.4). Catalysed by aspartate kinase: Cpar_2003.
  4-Phospho-L-aspartate => L-Aspartate 4-semialdehyde. L-Aspartate 4-semialdehyde + Orthophosphate + NADP+ <=> 4-Phospho-L-aspartate + NADPH + H+ (R02291, EC 1.2.1.11). Catalysed by aspartate-semialdehyde dehydrogenase: Cpar_0283.
  Links 2-Oxoglutarate + L-Phenylalanine and L-Glutamate + Phenylpyruvate. L-Phenylalanine + 2-Oxoglutarate <=> Phenylpyruvate + L-Glutamate (R00694, EC 2.6.1.1). Catalysed by aspartate aminotransferase: Cpar_1246.
  Links 2-Oxoglutarate + L-Tyrosine and L-Glutamate + 3-(4-Hydroxyphenyl)pyruvate. L-Tyrosine + 2-Oxoglutarate <=> 3-(4-Hydroxyphenyl)pyruvate + L-Glutamate (R00734, EC 2.6.1.1). Catalysed by aspartate aminotransferase: Cpar_1246.
  2-Oxoglutarate => Succinyl-CoA. 2 Reduced ferredoxin + Succinyl-CoA + CO2 + 2 H+ <=> 2 Oxidized ferredoxin + 2-Oxoglutarate + CoA (R01197, EC 1.2.7.11, 1.2.7.3). Catalysed by 2-oxoglutarate/2-oxoacid ferredoxin oxidoreductase subunit alpha: Cpar_1875; 2-oxoglutarate/2-oxoacid ferredoxin oxidoreductase subunit beta: Cpar_1876.
  2-Oxoglutarate => Succinyl-CoA. 2-Oxoglutarate + CoA + NAD+ <=> Succinyl-CoA + CO2 + NADH + H+ (R08549, EC 1.2.1.105). Catalysed by dihydrolipoyl dehydrogenase: Cpar_0724.
  2-Oxoadipate => Glutaryl-CoA. 2-Oxoadipate + CoA + NAD+ <=> Glutaryl-CoA + CO2 + NADH + H+ (R01933, EC 1.2.1.-). Catalysed by dihydrolipoyl dehydrogenase: Cpar_0724.
  3-Methyl-2-oxobutanoic acid => 2-Methylpropanoyl-CoA. 3-Methyl-2-oxobutanoic acid + CoA + NAD+ <=> 2-Methylpropanoyl-CoA + CO2 + NADH + H+ (R01210, EC 1.2.1.25). Catalysed by dihydrolipoyl dehydrogenase: Cpar_0724.
  2-Oxobutanoate <=> (S)-2-Aminobutanoate. (S)-2-Aminobutanoate + 2-Oxoglutarate <=> 2-Oxobutanoate + L-Glutamate (R10991, EC 2.6.1.42). Catalysed by branched-chain amino acid aminotransferase: Cpar_1531.
  (S)-3-Methyl-2-oxopentanoic acid => (S)-2-Methylbutanoyl-CoA. (S)-3-Methyl-2-oxopentanoic acid + CoA + NAD+ <=> (S)-2-Methylbutanoyl-CoA + CO2 + NADH + H+ (R03171, EC 1.2.1.25). Catalysed by dihydrolipoyl dehydrogenase: Cpar_0724.
  Oxaloacetate <=> L-Aspartate. L-Aspartate + 2-Oxoglutarate <=> Oxaloacetate + L-Glutamate (R00355, EC 2.6.1.1). Catalysed by aspartate aminotransferase: Cpar_1246.
  alpha-Isopropylmalate => (2R,3S)-3-Isopropylmalate. (2R,3S)-3-Isopropylmalate <=> alpha-Isopropylmalate (R10170, EC 4.2.1.33). Catalysed by 3-isopropylmalate/(R)-2-methylmalate dehydratase large subunit: Cpar_0630; 3-isopropylmalate/(R)-2-methylmalate dehydratase small subunit: Cpar_0629.
  (2R,3S)-3-Isopropylmalate => 4-Methyl-2-oxopentanoate. (2R,3S)-3-Isopropylmalate + NAD+ <=> 4-Methyl-2-oxopentanoate + CO2 + NADH + H+ (R10052, EC 1.1.1.85). Catalysed by 3-isopropylmalate dehydrogenase: Cpar_0631.
  4-Methyl-2-oxopentanoate <=> L-Leucine. L-Leucine + 2-Oxoglutarate <=> 4-Methyl-2-oxopentanoate + L-Glutamate (R01090, EC 2.6.1.42). Catalysed by branched-chain amino acid aminotransferase: Cpar_1531.
  4-Methyl-2-oxopentanoate => 3-Methylbutanoyl-CoA. 4-Methyl-2-oxopentanoate + CoA + NAD+ <=> 3-Methylbutanoyl-CoA + CO2 + NADH + H+ (R01651, EC 1.2.1.25). Catalysed by dihydrolipoyl dehydrogenase: Cpar_0724.
  2-(2'-Methylthio)ethylmalic acid <=> 3-(2'-Methylthio)ethylmalic acid (R08620, EC 4.2.1.170). Catalysed by 3-isopropylmalate/(R)-2-methylmalate dehydratase large subunit: Cpar_0630.
  Links 2-Oxo-5-methylthiopentanoic acid and Homomethionine. 2-Oxo-5-methylthiopentanoic acid + L-Amino acid <=> Homomethionine + 2-Oxo acid (R08622, EC 2.6.1.-). Catalysed by branched-chain amino acid aminotransferase: Cpar_1531.
  2-(3'-Methylthio)propylmalic acid <=> 3-(3'-Methylthio)propylmalic acid (R08624, EC 4.2.1.170). Catalysed by 3-isopropylmalate/(R)-2-methylmalate dehydratase large subunit: Cpar_0630.
  Links 2-Oxo-6-methylthiohexanoic acid and Dihomomethionine. 2-Oxo-6-methylthiohexanoic acid + L-Amino acid <=> Dihomomethionine + 2-Oxo acid (R08626, EC 2.6.1.-). Catalysed by branched-chain amino acid aminotransferase: Cpar_1531.
  2-(4'-Methylthio)butylmalic acid <=> 3-(4'-Methylthio)butylmalic acid (R08628, EC 4.2.1.170). Catalysed by 3-isopropylmalate/(R)-2-methylmalate dehydratase large subunit: Cpar_0630.
  2-(5'-Methylthio)pentylmalic acid <=> 3-(5'-Methylthio)pentylmalic acid (R08634, EC 4.2.1.170). Catalysed by 3-isopropylmalate/(R)-2-methylmalate dehydratase large subunit: Cpar_0630.
  2-(6'-Methylthio)hexylmalic acid <=> 3-(6'-Methylthio)hexylmalic acid (R08641, EC 4.2.1.170). Catalysed by 3-isopropylmalate/(R)-2-methylmalate dehydratase large subunit: Cpar_0630.
  2-(7'-Methylthio)heptylmalic acid <=> 3-(7'-Methylthio)heptylmalic acid (R08645, EC 4.2.1.170). Catalysed by 3-isopropylmalate/(R)-2-methylmalate dehydratase large subunit: Cpar_0630.

## Modules complete in this genome
  Valine/isoleucine biosynthesis, pyruvate => valine / 2-oxobutanoate => isoleucine (M00019)
  Ornithine biosynthesis, glutamate => ornithine (M00028)
  Citrate cycle, first carbon oxidation, oxaloacetate => 2-oxoglutarate (M00010)
  Citrate cycle, second carbon oxidation, 2-oxoglutarate => oxaloacetate (M00011)
  Leucine biosynthesis, 2-oxoisovalerate => 2-oxoisocaproate (M00432)
  Pyruvate oxidation, pyruvate => acetyl-CoA (M00307)

## Related pathways
  Citrate cycle (TCA cycle); Arginine biosynthesis; Alanine, aspartate and glutamate metabolism; Glycine, serine and threonine metabolism; Cysteine and methionine metabolism; Valine, leucine and isoleucine biosynthesis; Lysine biosynthesis; Lysine degradation; Pyruvate metabolism; Propanoate metabolism; Methane metabolism
